ZS_bin_18_pep (JianfengLiu1/Biohydrogen_GEMs_iMeta): One carbon pool by folate
Organism: an organism or community that the file does not name
3 reactions and 1 gene.
The model file names no subsystems; reactions are grouped by the subsystem or pathway that their identifiers have in BiGG, VMH, KEGG or MetaCyc, so a group may be only a fragment of its pathway.

reaction | equation | compartment | EC | gene rule | PMID
Dihydrofolate reductase (NAD+) | 7,8-Dihydrofolate + H+ + NADH -> NAD+ + 5,6,7,8-Tetrahydrofolate | cytosol | 1.5.1.3 | - | -
Glycine cleavage complex | S Aminomethyldihydrolipoylprotein CH6NS2X + 5,6,7,8-Tetrahydrofolate -> Dihydrolipolprotein H2S2X + 5,10-Methylenetetrahydrofolate + Ammonium | cytosol | 2.1.2.10 | ZS_bin_18_GM000183 | -
FGFT_1 | N1-(5-Phospho-D-ribosyl)glycinamide + H2O + 5,10-Methenyltetrahydrofolate -> N2-Formyl-N1-(5-phospho-D-ribosyl)glycinamide + 2 H+ + 5,6,7,8-Tetrahydrofolate | cytosol | - | - | -